AGORA2 Lactobacillus delbrueckii subsp bulgaricus 2038: Cell wall biosynthesis
Organism: Lactobacillus delbrueckii subsp bulgaricus 2038
67 reactions and 32 genes.
Reactions are grouped by the subsystem they have in other AGORA2 strains.

1. R07384
   CMP + 2 proton + Plasmenylethanolamine <-> 1-Alkenyl-2-acylglycerol + CDP-ethanolamine(1-)  (cytoplasm)
   Genes: WP_003619167.1 or LBU_RS03195
   MetaNetX MNXR17268

2. CDP-glycerol polyglycerophosphate glycerophosphotransferase
   N-Acetyl-beta-D-mannosaminyl-1,4-N-acetyl-D- glucosaminyldiphosphoundecaprenol + 45 CDPglycerol <-> 45 CMP + 45 proton + Prenol-45n teichoic acid  (cytoplasm)
   Genes: unknown gene and LBU_RS01870
   MetaNetX MNXR28650

3. D-alanine-polyphosphoribitol ligase
   45 D-alanine + 45 ATP + Prenol-45n teichoic acid -> 45 AMP + 45 Water + 45 Diphosphate + Prenol-45n teichoic acid-alanine substituted  (cytoplasm)
   Genes: LBU_RS09390 and (LBU_RS09395 or WP_003620019.1) and LBU_RS09405 and LBU_RS09400
   MetaNetX MNXR28649

4. Teichoic acid D-alanine substituted export
   Peptidoglycan polymer (n-1 subunits) + Prenol-45n teichoic acid-alanine substituted <-> glycerol teichoic acid (n=45), linked, D-ala substituted + Undecaprenyl phosphate  (cytoplasm)
   MetaNetX MNXR28654

5. UDP-N-acetylglucosamine:undecaprenylphosphate N-acetylglucosamine -1-phosphate transferase, EC 2.7.8.33
   UDP-N-acetyl-alpha-D-glucosamine(2-) + Undecaprenyl phosphate -> UMP + Undecaprenyl diphospho N-acetyl-glucosamine  (cytoplasm)
   Genes: LBU_RS02560
   MetaNetX MNXR81467

6. Minor teichoic acid synthesis (n=30)
   Water + 30 UDP-N-acetyl-D-galactosamine(2-) + 30 UDPglucose <-> minor teichoic acid (acetylgalactosamine glucose phosphate, n=30) + 30 UDP + 30 UMP  (cytoplasm)
   MetaNetX MNXR84311

7. phospho-N-acetylmuramoyl-pentapeptide-transferase (gamma-glutamate), EC 2.7.8.13
   UDP-N-acetylmuramoyl-L-alanyl-gamma-D-glutamyl-L-lysyl-D-alanyl-D-alanine + Undecaprenyl phosphate -> Undecaprenyl-diphospho-N-acetylmuramoyl-L-alanyl-gamma-D-glutamyl-L-lysyl-D-alanyl-D-alanine + UMP  (cytoplasm)
   Genes: WP_003619167.1 or LBU_RS03195
   MetaNetX MNXR55822

8. UDP-N-acetylglucosamine-N-acetylmuramyl-(pentapeptide)pyrophosphoryl-undecaprenol N-acetylglucosamine transferase, EC 2.4.1.227
   Undecaprenyl-diphospho-N-acetylmuramoyl-L-alanyl-gamma-D-glutamyl-L-lysyl-D-alanyl-D-alanine + UDP-N-acetyl-alpha-D-glucosamine(2-) -> proton + Undecaprenyl-diphospho-N-acetylmuramoyl-(N-acetylglucosamine)-L-alanyl-gamma-D-glutamyl-L-lysyl-D-alanyl-D-alanine + UDP  (cytoplasm)
   Genes: LBU_RS03205 or WP_003619171.1
   MetaNetX MNXR55984

9. glutamine synthetase (uaaGgla), EC 6.3.1.2
   ATP + Ammonium + Undecaprenyl-diphospho-N-acetylmuramoyl-(N-acetylglucosamine)-L-alanyl-gamma-D-glutamyl-L-lysyl-D-alanyl-D-alanine -> ADP + proton + hydrogenphosphate + Undecaprenyl-diphospho-N-acetylmuramoyl-(N-acetylglucosamine)-L-alanyl-D-isoglutaminyl-L-lysyl-D-alanyl-D-alanine  (cytoplasm)
   Genes: LBU_RS06720
   MetaNetX MNXR83020

10. phospho-N-acetylmuramoyl-pentapeptide-transferase (meso-2,6-diaminopimelate), EC 2.7.8.13
   Undecaprenyl phosphate + UDP-N-acetylmuramoyl-L-alanyl-D-glutamyl-meso-2,6-diaminopimeloyl-D-alanyl-D-alanine -> Undecaprenyl-diphospho-N-acetylmuramoyl-L-alanyl-D-glutamyl-meso-2,6-diaminopimeloyl-D-alanyl-D-alanine + UMP  (cytoplasm)
   Genes: WP_003619167.1 or LBU_RS03195
   MetaNetX MNXR4101

11. UDP-N-acetylglucosamine-N-acetylmuramyl-(pentapeptide)pyrophosphoryl-undecaprenol N-acetylglucosamine transferase, EC 2.4.1.227
   UDP-N-acetyl-alpha-D-glucosamine(2-) + Undecaprenyl-diphospho-N-acetylmuramoyl-L-alanyl-D-glutamyl-meso-2,6-diaminopimeloyl-D-alanyl-D-alanine -> proton + Undecaprenyl-diphospho-N-acetylmuramoyl-(N-acetylglucosamine)-L-ala-D-glu-meso-2,6-diaminopimeloyl-D-ala-D-ala + UDP  (cytoplasm)
   Genes: LBU_RS03205 or WP_003619171.1
   MetaNetX MNXR55985

12. glutamine synthetase (uaagmda), EC 6.3.1.2
   ATP + Ammonium + Undecaprenyl-diphospho-N-acetylmuramoyl-(N-acetylglucosamine)-L-ala-D-glu-meso-2,6-diaminopimeloyl-D-ala-D-ala -> ADP + proton + hydrogenphosphate + Undecaprenyl-diphospho-N-acetylmuramoyl-(N-acetylglucosamine)-L-alanyl-D-glutaminyl-meso-2,6-diaminopimeloyl-D-alanyl-D-alanine  (cytoplasm)
   Genes: LBU_RS06720
   MetaNetX MNXR83021

13. Peptidoglycan subunit synthesis
   Peptidoglycan polymer (n-1 subunits) + proton + Undecaprenyl-diphospho-N-acetylmuramoyl-(N-acetylglucosamine)-L-ala-D-glu-meso-2,6-diaminopimeloyl-D-ala-D-ala -> Peptidoglycan polymer (n subunits) + Carbon dioxide + Undecaprenyl diphosphate  (cytoplasm)
   Genes: LBU_RS07040 or LBU_RS04620
   MetaNetX MNXR67415

14. undecaprenyl-diphosphatase, EC 3.6.1.27
   Water + Undecaprenyl diphosphate -> proton + hydrogenphosphate + Undecaprenyl phosphate  (cytoplasm)
   Genes: LBU_RS02490 or WP_003622651.1
   MetaNetX MNXR55989

15. Teichoic acid glucose substituted export
   Peptidoglycan polymer (n-1 subunits) + Prenol-45n teichoic acid-glucose substituted <-> glycerol teichoic acid (n=45), linked, glucose substituted + Undecaprenyl phosphate  (cytoplasm)
   MetaNetX MNXR28653

16. Teichoic acid unsubstituted export
   Peptidoglycan polymer (n-1 subunits) + Prenol-45n teichoic acid <-> glycerol teichoic acid (n=45), linked, unsubstituted + Undecaprenyl phosphate  (cytoplasm)
   MetaNetX MNXR28652

17. Polyglycerol-phosphate alpha-glucosyltransferase
   Prenol-45n teichoic acid + 45 UDPglucose <-> 45 proton + Prenol-45n teichoic acid-glucose substituted + 45 UDP  (cytoplasm)
   Genes: LBU_RS08700 or LBU_RS01885
   MetaNetX MNXR80491

18. Ethanolamine ammonia-lyase, EC 4.3.1.7
   Ethanolamine -> Acetaldehyde + Ammonium  (cytoplasm)
   Genes: WP_014565107.1 or LBU_RS06605
   Rhea 15316; KEGG R00749; MetaNetX MNXR97968

19. glucosamine-1-phosphate N-acetyltransferase, EC 2.3.1.157
   Acetyl-CoA + D-Glucosamine 1-phosphate -> N-Acetyl-D-glucosamine 1-phosphate + Coenzyme A + proton  (cytoplasm)
   Genes: 353496.3.314_5_4.peg
   MetaNetX MNXR2417

20. glutamine synthetase (uaaAgld), EC 6.3.1.2
   ATP + Ammonium + Undecaprenyl-diphospho-N-acetylmuramoyl-(N-acetylglucosamine)-L-alanyl-D-glutamyl-L-lysyl-D-alanyl-D-alanine -> ADP + proton + hydrogenphosphate + Undecaprenyl-diphospho-N-acetylmuramoyl-(N-acetylglucosamine)-L-alanyl-D-glutaminyl-L-lysyl-D-alanyl-D-alanine  (cytoplasm)
   Genes: LBU_RS06720
   MetaNetX MNXR83019

21. Hexadecanoyl(palmitoyl)-glycerol-3-phosphate O-acyltransferase
   Glycerol 3-phosphate + fa6coa,Iso-C16:0 CoA Isohexadecanoyl-CoA <-> 1-hexadecanoyl-sn-glycerol 3-phosphate + Coenzyme A  (cytoplasm)
   Genes: LBU_RS04520 and LBU_RS06370
   MetaNetX MNXR80496

22. phosphoglucosamine mutase, EC 5.4.2.10
   D-Glucosamine 1-phosphate <-> D-Glucosamine 6-phosphate  (cytoplasm)
   Genes: 353496.3.601_3.peg
   MetaNetX MNXR4183

23. Stearoyl-glycerol-3-phosphate O-acyltransferase
   Glycerol 3-phosphate + Stearoyl-CoA (n-C18:0CoA) -> 1-octadecanoyl-sn-glycerol 3-phosphate + Coenzyme A  (cytoplasm)
   Genes: LBU_RS04520 and LBU_RS06370
   MetaNetX MNXR92341

24. Tetradecanoyl-CoA(myristoyl)-glycerol-3-phosphate O-acyltransferase
   Glycerol 3-phosphate + Tetradecanoyl-CoA (n-C14:0CoA) <-> 1-tetradecanoyl-sn-glycerol 3-phosphate + Coenzyme A  (cytoplasm)
   Genes: LBU_RS04520 and LBU_RS06370
   MetaNetX MNXR28660

25. myristoyl-lipoteichoic acid synthesis (n=24), linked, unsubstituted, EC 2.7.8.12
   24 CDPglycerol + Diglucosyl-1,2 dimyristoylglycerol <-> 24 CMP + 24 proton + Myristoyllipoteichoic acid (n=24), linked, unsubstituted  (cytoplasm)
   Genes: LBU_RS01870
   MetaNetX MNXR28747

26. Myristoyl-lipoteichoic acid synthesis n=24 linked glucose substituted
   Myristoyllipoteichoic acid (n=24), linked, unsubstituted + 24 UDPglucose <-> 24 proton + Myristoyllipoteichoic acid (n=24), linked, glucose substituted + 24 UDP  (cytoplasm)
   Genes: LBU_RS01885 or LBU_RS08700
   MetaNetX MNXR80535

27. Myristoyl-lipoteichoic acid synthesis n=24 unlinked D-alanine substituted
   24 D-alanine + 24 ATP + Myristoyllipoteichoic acid (n=24), linked, unsubstituted -> 24 AMP + 24 Water + Myristoyllipoteichoic acid (n=24), linked, D-alanine substituted + 24 Diphosphate  (cytoplasm)
   Genes: LBU_RS09390
   MetaNetX MNXR94336

28. myristoyl-lipoteichoic acid synthesis (n=24), linked, N-acetylglucosamine substituted, EC 2.7.8.-
   Myristoyllipoteichoic acid (n=24), linked, unsubstituted + 24 UDP-N-acetyl-alpha-D-glucosamine(2-) <-> 24 proton + Myristoyllipoteichoic acid (n=24), linked, N-acetyl-D-glucosamine + 24 UDP  (cytoplasm)
   Genes: LBU_RS02560
   MetaNetX MNXR67455

29. palmitoyl-lipoteichoic acid synthesis (n=24), linked, unsubstituted, EC 2.7.8.12
   24 CDPglycerol + Diglucosyl-1,2 dipalmitoylglycerol <-> 24 CMP + 24 proton + Palmitoyllipoteichoic acid (n=24), linked, unsubstituted  (cytoplasm)
   Genes: LBU_RS01870
   MetaNetX MNXR28746

30. Palmitoyl-lipoteichoic acid synthesis n=24 linked glucose substituted
   Palmitoyllipoteichoic acid (n=24), linked, unsubstituted + 24 UDPglucose <-> 24 proton + Palmitoyllipoteichoic acid (n=24), linked, glucose substituted + 24 UDP  (cytoplasm)
   Genes: LBU_RS08700 or LBU_RS01885
   MetaNetX MNXR80534

31. Palmitoyl-lipoteichoic acid synthesis n=24 unlinked D-alanine substituted
   24 D-alanine + 24 ATP + Palmitoyllipoteichoic acid (n=24), linked, unsubstituted -> 24 AMP + 24 Water + Palmitoyllipoteichoic acid (n=24), linked, D-alanine substituted + 24 Diphosphate  (cytoplasm)
   Genes: LBU_RS09390
   MetaNetX MNXR28773

32. palmitoyl-lipoteichoic acid synthesis (n=24), linked, N-acetylglucosamine substituted, EC 2.7.8.-
   Palmitoyllipoteichoic acid (n=24), linked, unsubstituted + 24 UDP-N-acetyl-alpha-D-glucosamine(2-) <-> 24 proton + Palmitoyllipoteichoic acid (n=24), linked, N-acetyl-D-glucosamine + 24 UDP  (cytoplasm)
   Genes: LBU_RS02560
   MetaNetX MNXR67454

33. stearoyl-lipoteichoic acid synthesis (n=24), linked, unsubstituted, EC 2.7.8.12
   24 CDPglycerol + Diglucosyl-1,2 distearoylglycerol <-> 24 CMP + 24 proton + Stearoyllipoteichoic acid (n=24), linked, unsubstituted  (cytoplasm)
   Genes: LBU_RS01870
   MetaNetX MNXR28748

34. Stearoyl-lipoteichoic acsd synthesis n=24 linked glucose substituted
   Stearoyllipoteichoic acid (n=24), linked, unsubstituted + 24 UDPglucose <-> 24 proton + Stearoyllipoteichoic acid (n=24), linked, glucose substituted + 24 UDP  (cytoplasm)
   Genes: LBU_RS08700 or LBU_RS01885
   MetaNetX MNXR80536

35. Stearoyl-lipoteichoic acid synthesis n=24 unlinked D-alanine substituted
   24 D-alanine + 24 ATP + Stearoyllipoteichoic acid (n=24), linked, unsubstituted -> 24 AMP + 24 Water + 24 Diphosphate + Stearoyllipoteichoic acid (n=24), linked, D-alanine substituted  (cytoplasm)
   Genes: LBU_RS09390
   MetaNetX MNXR28775

36. stearoyl-lipoteichoic acid synthesis (n=24), linked, N-acetylglucosamine substituted, EC 2.7.8.-
   Stearoyllipoteichoic acid (n=24), linked, unsubstituted + 24 UDP-N-acetyl-alpha-D-glucosamine(2-) <-> 24 proton + Stearoyllipoteichoic acid (n=24), linked, N-acetyl-D-glucosamine + 24 UDP  (cytoplasm)
   Genes: LBU_RS02560
   MetaNetX MNXR67456

37. anteisopentadecanoyl-lipoteichoic acid synthesis (n=24), linked, unsubstituted, EC 2.7.8.12
   24 CDPglycerol + Diglucosyl-1,2 dianteisopentadecanoylglycerol <-> Anteisopentadecanoyllipoteichoic acid (n=24), linked, unsubstituted + 24 CMP + 24 proton  (cytoplasm)
   Genes: LBU_RS01870
   MetaNetX MNXR28753

38. Anteisopentadecanoyl-lipoteichoic acid synthesis n=24 linked glucose substituted
   Anteisopentadecanoyllipoteichoic acid (n=24), linked, unsubstituted + 24 UDPglucose <-> Anteisopentadecanoyllipoteichoic acid (n=24), linked, glucose substituted + 24 proton + 24 UDP  (cytoplasm)
   Genes: LBU_RS01885 or LBU_RS08700
   MetaNetX MNXR80541

39. Anteisopentadecanoyl-lipoteichoic acid synthesis n=24 unlinked D-alanine substituted
   Anteisopentadecanoyllipoteichoic acid (n=24), linked, unsubstituted + 24 D-alanine + 24 ATP -> Anteisopentadecanoyllipoteichoic acid (n=24), linked, D-alanine substituted + 24 AMP + 24 Water + 24 Diphosphate  (cytoplasm)
   Genes: LBU_RS09390
   MetaNetX MNXR80543

40. anteisopentadecanoyl-lipoteichoic acid synthesis (n=24), linked, N-acetylglucosamine substituted, EC 2.7.8.-
   Anteisopentadecanoyllipoteichoic acid (n=24), linked, unsubstituted + 24 UDP-N-acetyl-alpha-D-glucosamine(2-) <-> Anteisopentadecanoyllipoteichoic acid (n=24), linked, N-acetyl-D-glucosamine + 24 proton + 24 UDP  (cytoplasm)
   Genes: LBU_RS02560
   MetaNetX MNXR67461

41. anteisoheptadecanoyl-lipoteichoic acid synthesis (n=24), linked, unsubstituted, EC 2.7.8.12
   24 CDPglycerol + Diglucosyl-1,2 dianteisoheptadecanoylglycerol <-> Anteisoheptadecanoyllipoteichoic acid (n=24), linked, unsubstituted + 24 CMP + 24 proton  (cytoplasm)
   Genes: LBU_RS01870
   MetaNetX MNXR28750

42. Anteisoheptadecanoyl-lipoteichoic acid synthesis n=24 linked glucose substituted
   Anteisoheptadecanoyllipoteichoic acid (n=24), linked, unsubstituted + 24 UDPglucose <-> Anteisoheptadecanoyllipoteichoic acid (n=24), linked, glucose substituted + 24 proton + 24 UDP  (cytoplasm)
   Genes: LBU_RS01885 or LBU_RS08700
   MetaNetX MNXR80538

43. Anteisoheptadecanoyl-lipoteichoic acid synthesis n=24 unlinked D-alanine substituted
   Anteisoheptadecanoyllipoteichoic acid (n=24), linked, unsubstituted + 24 D-alanine + 24 ATP -> Anteisoheptadecanoyllipoteichoic acid (n=24), linked, D-alanine substituted + 24 AMP + 24 Water + 24 Diphosphate  (cytoplasm)
   Genes: LBU_RS09390
   MetaNetX MNXR28777

44. anteisoheptadecanoyl-lipoteichoic acid synthesis (n=24), linked, N-acetylglucosamine substituted, EC 2.7.8.-
   Anteisoheptadecanoyllipoteichoic acid (n=24), linked, unsubstituted + 24 UDP-N-acetyl-alpha-D-glucosamine(2-) <-> Anteisoheptadecanoyllipoteichoic acid (n=24), linked, N-acetyl-D-glucosamine + 24 proton + 24 UDP  (cytoplasm)
   Genes: LBU_RS02560
   MetaNetX MNXR67458

45. isotetradecanoyl-lipoteichoic acid synthesis (n=24), linked, unsubstituted, EC 2.7.8.12
   24 CDPglycerol + Diglucosyl-1,2 diisotetradecanoylglycerol <-> 24 CMP + 24 proton + Isotetradecanoyllipoteichoic acid (n=24), linked, unsubstituted  (cytoplasm)
   Genes: LBU_RS01870
   MetaNetX MNXR28751

46. Isotetradecanoyl-lipoteichoic acid synthesis n=24 linked glucose substituted
   Isotetradecanoyllipoteichoic acid (n=24), linked, unsubstituted + 24 UDPglucose <-> 24 proton + Isotetradecanoyllipoteichoic acid (n=24), linked, glucose substituted + 24 UDP  (cytoplasm)
   Genes: LBU_RS08700 or LBU_RS01885
   MetaNetX MNXR80539

47. Isotetradecanoyl-lipoteichoic acid synthesis n=24 unlinked D-alanine substituted
   24 D-alanine + 24 ATP + Isotetradecanoyllipoteichoic acid (n=24), linked, unsubstituted -> 24 AMP + 24 Water + Isotetradecanoyllipoteichoic acid (n=24), linked, D-alanine substituted + 24 Diphosphate  (cytoplasm)
   Genes: LBU_RS09390
   MetaNetX MNXR28778

48. isotetradecanoyl-lipoteichoic acid synthesis (n=24), linked, N-acetylglucosamine substituted, EC 2.7.8.-
   Isotetradecanoyllipoteichoic acid (n=24), linked, unsubstituted + 24 UDP-N-acetyl-alpha-D-glucosamine(2-) <-> 24 proton + Isotetradecanoyllipoteichoic acid (n=24), linked, N-acetyl-D-glucosamine + 24 UDP  (cytoplasm)
   Genes: LBU_RS02560
   MetaNetX MNXR67459

49. isopentadecanoyl-lipoteichoic acid synthesis (n=24), linked, unsubstituted, EC 2.7.8.12
   24 CDPglycerol + Diglucosyl-1,2 diisopentadecanoylglycerol <-> 24 CMP + 24 proton + Isopentadecanoyllipoteichoic acid (n=24), linked, unsubstituted  (cytoplasm)
   Genes: LBU_RS01870
   MetaNetX MNXR28752

50. Isopentadecanoyl-lipoteichoic acid synthesis n=24 linked glucose substituted
   Isopentadecanoyllipoteichoic acid (n=24), linked, unsubstituted + 24 UDPglucose <-> 24 proton + Isopentadecanoyllipoteichoic acid (n=24), linked, glucose substituted + 24 UDP  (cytoplasm)
   Genes: LBU_RS01885 or LBU_RS08700
   MetaNetX MNXR80540

51. Isopentadecanoyl-lipoteichoic acid synthesis n=24 unlinked D-alanine substituted
   24 D-alanine + 24 ATP + Isopentadecanoyllipoteichoic acid (n=24), linked, unsubstituted -> 24 AMP + 24 Water + Isopentadecanoyllipoteichoic acid (n=24), linked, D-alanine substituted + 24 Diphosphate  (cytoplasm)
   Genes: LBU_RS09390
   MetaNetX MNXR28779

52. isopentadecanoyl-lipoteichoic acid synthesis (n=24), linked, N-acetylglucosamine substituted, EC 2.7.8.-
   Isopentadecanoyllipoteichoic acid (n=24), linked, unsubstituted + 24 UDP-N-acetyl-alpha-D-glucosamine(2-) <-> 24 proton + Isopentadecanoyllipoteichoic acid (n=24), linked, N-acetyl-D-glucosamine + 24 UDP  (cytoplasm)
   Genes: LBU_RS02560
   MetaNetX MNXR67460

53. isohexadecanoyl-lipoteichoic acid synthesis (n=24), linked, unsubstituted, EC 2.7.8.12
   24 CDPglycerol + Diglucosyl-1,2 diisohexadecanoylglycerol <-> 24 CMP + 24 proton + Isohexadecanoyllipoteichoic acid (n=24), linked, unsubstituted  (cytoplasm)
   Genes: LBU_RS01870
   MetaNetX MNXR28754

54. Isohexadecanoyl-lipoteichoic acid synthesis n=24 linked glucose substituted
   Isohexadecanoyllipoteichoic acid (n=24), linked, unsubstituted + 24 UDPglucose <-> 24 proton + Isohexadecanoyllipoteichoic acid (n=24), linked, glucose substituted + 24 UDP  (cytoplasm)
   Genes: LBU_RS08700 or LBU_RS01885
   MetaNetX MNXR80542

55. Isohexadecanoyl-lipoteichoic acid synthesis n=24 unlinked D-alanine substituted
   24 D-alanine + 24 ATP + Isohexadecanoyllipoteichoic acid (n=24), linked, unsubstituted -> 24 AMP + 24 Water + Isohexadecanoyllipoteichoic acid (n=24), linked, D-alanine substituted + 24 Diphosphate  (cytoplasm)
   Genes: LBU_RS09390
   MetaNetX MNXR28781

56. isohexadecanoyl-lipoteichoic acid synthesis (n=24), linked, N-acetylglucosamine substituted, EC 2.7.8.-
   Isohexadecanoyllipoteichoic acid (n=24), linked, unsubstituted + 24 UDP-N-acetyl-alpha-D-glucosamine(2-) <-> 24 proton + Isohexadecanoyllipoteichoic acid (n=24), linked, N-acetyl-D-glucosamine + 24 UDP  (cytoplasm)
   Genes: LBU_RS02560
   MetaNetX MNXR67462

57. isoheptadecanoyl-lipoteichoic acid synthesis (n=24), linked, unsubstituted, EC 2.7.8.12
   24 CDPglycerol + Diglucosyl-1,2 diisoheptadecanoylglycerol <-> 24 CMP + 24 proton + Isoheptadecanoyllipoteichoic acid (n=24), linked, unsubstituted  (cytoplasm)
   Genes: LBU_RS01870
   MetaNetX MNXR28749

58. Isoheptadecanoyl-lipoteichoic acid synthesis n=24 linked glucose substituted
   Isoheptadecanoyllipoteichoic acid (n=24), linked, unsubstituted + 24 UDPglucose <-> 24 proton + Isoheptadecanoyllipoteichoic acid (n=24), linked, glucose substituted + 24 UDP  (cytoplasm)
   Genes: LBU_RS01885 or LBU_RS08700
   MetaNetX MNXR80537

59. Isoheptadecanoyl-lipoteichoic acid synthesis n=24 unlinked D-alanine substituted
   24 D-alanine + 24 ATP + Isoheptadecanoyllipoteichoic acid (n=24), linked, unsubstituted -> 24 AMP + 24 Water + Isoheptadecanoyllipoteichoic acid (n=24), linked, D-alanine substituted + 24 Diphosphate  (cytoplasm)
   Genes: LBU_RS09390
   MetaNetX MNXR28776

60. isoheptadecanoyl-lipoteichoic acid synthesis (n=24), linked, N-acetylglucosamine substituted, EC 2.7.8.-
   Isoheptadecanoyllipoteichoic acid (n=24), linked, unsubstituted + 24 UDP-N-acetyl-alpha-D-glucosamine(2-) <-> 24 proton + Isoheptadecanoyllipoteichoic acid (n=24), linked, N-acetyl-D-glucosamine + 24 UDP  (cytoplasm)
   Genes: LBU_RS02560
   MetaNetX MNXR67457

61. UDP-N-acetylenolpyruvoylglucosamine reductase, EC 1.1.1.158
   proton + Nicotinamide adenine dinucleotide phosphate - reduced + UDP-N-acetyl-3-O-(1-carboxyvinyl)-D-glucosamine -> Nicotinamide adenine dinucleotide phosphate + UDP-N-acetylmuramate  (cytoplasm)
   Genes: LBU_RS02745 or WP_014564727.1
   MetaNetX MNXR55988

62. UDP-N-acetylmuramoyl-L-alanine synthetase, EC 6.3.2.8
   L-alanine + ATP + UDP-N-acetylmuramate -> ADP + proton + hydrogenphosphate + UDP-N-acetylmuramoyl-L-alanine  (cytoplasm)
   Genes: LBU_RS06950
   MetaNetX MNXR55986

63. UDP-N-acetylmuramoyl-L-alanyl-D-glutamate synthetase, EC 6.3.2.9
   ATP + D-Glutamate + UDP-N-acetylmuramoyl-L-alanine -> ADP + proton + hydrogenphosphate + UDP-N-acetylmuramoyl-L-alanyl-D-glutamate  (cytoplasm)
   Genes: WP_003623529.1 or LBU_RS03200
   MetaNetX MNXR5205

64. UDP-N-acetylmuramoyl-L-alanyl-D-glutamate:L-lysine ligase
   ATP + L-lysine + UDP-N-acetylmuramoyl-L-alanyl-D-glutamate <-> ADP + proton + hydrogenphosphate + UDP-N-acetylmuramoyl-L-alanyl-alpha-D-glutamyl-L-lysine  (cytoplasm)
   Genes: LBU_RS06750 or WP_003620149.1

65. UDP-N-acetylmuramoyl-L-alanyl-D-glutamyl-meso-2,6-diaminopimelate synthetase, EC 6.3.2.13
   meso-2,6-Diaminoheptanedioate + ATP + UDP-N-acetylmuramoyl-L-alanyl-D-glutamate -> ADP + proton + hydrogenphosphate + UDP-N-acetylmuramoyl-L-alanyl-D-gamma-glutamyl-meso-2,6-diaminopimelate  (cytoplasm)
   MetaNetX MNXR5186

66. UDP-N-acetylmuramoyl-L-alanyl-D-glutamyl-meso-2,6-diaminopimeloyl-D-alanyl-D-alanine synthetase, EC 6.3.2.15
   D-Alanyl-D-alanine + ATP + UDP-N-acetylmuramoyl-L-alanyl-D-gamma-glutamyl-meso-2,6-diaminopimelate -> ADP + proton + hydrogenphosphate + UDP-N-acetylmuramoyl-L-alanyl-D-glutamyl-meso-2,6-diaminopimeloyl-D-alanyl-D-alanine  (cytoplasm)
   MetaNetX MNXR5251

67. Undecaprenyl diphosphate synthase, EC 2.5.1.31
   Farnesyl diphosphate + 8 Isopentenyl diphosphate -> 8 Diphosphate + Undecaprenyl diphosphate  (cytoplasm)
   Genes: LBU_RS06160
   MetaNetX MNXR55990